One subsystem of AGORA2 Leptotrichia goodfellowii DSM 19756, a genome-scale metabolic model of Leptotrichia goodfellowii DSM 19756, version 2.01: 8 reactions and 6 genes.
Reactions are grouped by the subsystem they have in other AGORA2 strains.

1. 2 dehydropantoate 2 reductase, EC 1.1.1.169
   2-Dehydropantoate + H+ + NADPH <-> NADP+ + (R)-Pantoate  (cytoplasm)
   Genes: LEPGO_RS0103565
   MetaNetX MNXR1788

2. Pantothenate Kinase, EC 2.7.1.33
   ATP + (R)-Pantothenate -> D-4-Phosphopantothenate + ADP + H+  (cytoplasm)
   Genes: LEPGO_RS0109075
   Rhea 16376; KEGG R03018; MetaNetX MNXR103050

3. Phosphopantothenate-Cysteine Ligase, EC 6.3.2.-, 6.3.2.5
   D-4-Phosphopantothenate + ATP + L-cysteine -> N-((R)-4-Phosphopantothenoyl)-L-cysteine + AMP + H+ + Diphosphate  (cytoplasm)
   Rhea 25159; KEGG R04230; MetaNetX MNXR103120

4. Phosphopantothenoylcysteine Decarboxylase, EC 4.1.1.36
   N-((R)-4-Phosphopantothenoyl)-L-cysteine + H+ -> CO2 + Pantetheine 4-phosphate  (cytoplasm)
   Rhea 16796; KEGG R03269; MetaNetX MNXR103098

5. Phosphopantetheine Adenylyltransferase (Ec 2.7.7.3)
   ATP + H+ + Pantetheine 4-phosphate -> Dephospho-CoA + Diphosphate  (cytoplasm)
   Genes: LEPGO_RS0106715
   MetaNetX MNXR4514

6. Dephospho Coenzyme A Kinase, EC 2.7.1.24
   ATP + Dephospho-CoA -> ADP + CoA + H+  (cytoplasm)
   Genes: LEPGO_RS0103350
   Rhea 18248; KEGG R00130; MetaNetX MNXR97762

7. acyl-carrier protein synthase, EC 2.7.8.7
   apoprotein + CoA -> acyl carrier protein + H+ + adenosine 3,5-bismonophosphate(4-)  (cytoplasm)
   Genes: LEPGO_RS0100665
   MetaNetX MNXR81542

8. [acyl-carrier-protein] phosphodiesterase, EC 3.1.4.14
   acyl carrier protein + H2O -> apoprotein + H+ + Pantetheine 4-phosphate  (cytoplasm)
   Genes: LEPGO_RS0104925
   MetaNetX MNXR81549

Subsystem: CoA synthesis